Biosynthesis of various siderophores - Granulibacter bethesdensis CGDNIH4
KEGG pathway gbs00975
Organism: Granulibacter bethesdensis CGDNIH4 (Prokaryotes > Bacteria > Alphaproteobacteria > Granulibacter)
Projected from a reference pathway through KEGG orthologs, so not all of it need apply to this organism.
Class: Metabolism > Biosynthesis of other secondary metabolites

[Aerobactin biosynthesis, lysine => aerobactin (module M00918, partly present)]
(1) L-Lysine => N6-Hydroxy-L-lysine. L-Lysine + Oxygen + NADPH + H+ <=> N6-Hydroxy-L-lysine + NADP+ + H2O (R00448, EC 1.14.13.59). Catalysed by lysine N6-hydroxylase: GbCGDNIH4_2375.
(2) N6-Hydroxy-L-lysine => N6-Acetyl-N6-hydroxy-L-lysine. Acetyl-CoA + N6-Hydroxy-L-lysine <=> CoA + N6-Acetyl-N6-hydroxy-L-lysine (R03168, EC 2.3.1.102). Catalysed by acetyl CoA:N6-hydroxylysine acetyl transferase: GbCGDNIH4_2377.
(3) N6-Acetyl-N6-hydroxy-L-lysine + Citrate => N2-Citryl-N6-acetyl-N6-hydroxy-L-lysine. Reaction R10090. No gene is listed for this step.
(4) N2-Citryl-N6-acetyl-N6-hydroxy-L-lysine => Aerobactin. N2-Citryl-N6-acetyl-N6-hydroxy-L-lysine + N6-Acetyl-N6-hydroxy-L-lysine + ATP <=> Aerobactin + AMP + Diphosphate (R10091, EC 6.3.2.39). Catalysed by aerobactin synthase: GbCGDNIH4_2376.
